Xenobiotic tolerance in an organism or community that the file does not name
Subsystem of SRR9220470.asm1 (Gibbons-Lab/2021_microbiome_course_data), a genome-scale metabolic model of an organism or community that the file does not name. It holds 10 reactions and 1 gene.
The model file names no subsystems; reactions are grouped by the subsystem or pathway that their identifiers have in BiGG, VMH, KEGG or MetaCyc, so a group may be only a fragment of its pathway.

- H+ + 2 Nicotinamide adenine dinucleotide phosphate - reduced + 2 4 6 Trinitrotoluene → 4 Hydroxylamino 2 6 dinitrotoluene + H2O + 2 Nicotinamide adenine dinucleotide phosphate in the cytosol. TNT nitroreductase 4 Hydroxylamino 2 6 dinitrotoluene, encoded by k141_6_53.
- 4 Hydroxylamino 2 6 dinitrotoluene + 2 4 6 trinitrotoluene Meisenheimer dihydride complex → N N bis 3 5 dinitrotolyl amine + H2O + Nitrite in the cytosol. 2 4 6 dinitrotoluene meisenheimer dihydrideTNT derived hydroxylamines condensation, spontaneous (no gene).
- N N bis 3 5 dinitrotolyl amine [cytosol] + H+ [periplasm] → N N bis 3 5 dinitrotolyl amine [extracellular space] + H+ [cytosol]. N N bis 3 5 dinitrotolyl  amine extrusion pump, no gene assigned.
- H+ + 2 Nicotinamide adenine dinucleotide - reduced + 2 4 6 Trinitrotoluene → 4 Hydroxylamino 2 6 dinitrotoluene + H2O + 2 Nicotinamide adenine dinucleotide in the cytosol. TNT nitroreductase 4 Hydroxylamino 2 6 dinitrotoluene, encoded by k141_6_53.
- H+ + 2 Nicotinamide adenine dinucleotide phosphate - reduced + 2 4 6 Trinitrotoluene → 2 Hydroxylamino 4 6 dinitrotoluene + H2O + 2 Nicotinamide adenine dinucleotide phosphate in the cytosol. TNT nitroreductase 2 Hydroxylamino 4 6 dinitrotoluene, encoded by k141_6_53.
- 2 Hydroxylamino 4 6 dinitrotoluene + 2 4 6 trinitrotoluene Meisenheimer dihydride complex → N 2 methyl 3 5 dinitrophenyl 4 methyl 3 5 dinitroaniline + H2O + Nitrite in the cytosol. 2 4 6 dinitrotoluene meisenheimer dihydrideTNT derived hydroxylamines condensation, spontaneous (no gene).
- N 2 methyl 3 5 dinitrophenyl 4 methyl 3 5 dinitroaniline [cytosol] + H+ [periplasm] → N 2 methyl 3 5 dinitrophenyl 4 methyl 3 5 dinitroaniline [extracellular space] + H+ [cytosol]. N  2 methyl 3 5 dinitrophenyl  4 methyl 3 5 dinitroaniline extrusion pump, no gene assigned.
- H+ + 2 Nicotinamide adenine dinucleotide - reduced + 2 4 6 Trinitrotoluene → 2 Hydroxylamino 4 6 dinitrotoluene + H2O + 2 Nicotinamide adenine dinucleotide in the cytosol. TNT nitroreductase 2 Hydroxylamino 4 6 dinitrotoluene, encoded by k141_6_53.
- H+ + Nicotinamide adenine dinucleotide phosphate - reduced + 2 2 4 6 Trinitrotoluene → Nicotinamide adenine dinucleotide phosphate + 2 2 4 6 Trinitrotoluene Meisenheimer monohydride complex in the cytosol. TNT nitroreductase Meisenheimer monohydride complex forming, encoded by k141_6_53.
- H+ + Nicotinamide adenine dinucleotide phosphate - reduced + 2 2 4 6 Trinitrotoluene Meisenheimer monohydride complex → Nicotinamide adenine dinucleotide phosphate + 2 2 4 6 trinitrotoluene Meisenheimer dihydride complex in the cytosol. TNT nitroreductase Meisenheimer dihydride complex forming, encoded by k141_6_53.